37326.9 (emmamglass/ProbioticsAndWomensHealth): Peptidoglycan biosynthesis
Organism: Nocardia brasiliensis
6 reactions and 15 genes.
The model file names no subsystems; reactions are grouped by the subsystem or pathway that their identifiers have in BiGG, VMH, KEGG or MetaCyc, so a group may be only a fragment of its pathway.
Identifiers like hmo:HM1_1592 are KEGG genes, often of other species, which seem to stand in for this genome's matching genes.

reaction | equation | compartment | EC | gene rule | PMID
Udp-N-Acetylmuramoyl-L-Alanyl-D-Glutamyl-L-Lysine:Alanyl-D-Alanine Ligase (Adp-Forming) | UDP-N-acetylmuramoyl-L-alanyl-D-glutamyl-L-lysine + ATP + Ala-Ala ⇌ UDP-N-acetylmuramoyl-L-alanyl-D-glutamyl-L-lysyl-D-alanyl-D-alanine + ADP + Phosphate + H+ | cytosol | 6.3.2.10 | hmo:HM1_1592 or nbr:O3I_011705 or halk:CUU95_12670 or slac:SKTS_14590 | -
Undecaprenyl-diphosphate phosphohydrolase | Bactoprenyl diphosphate + H2O → Undecaprenylphosphate + Phosphate + 2 H+ | cytosol | 3.6.1.27 | clj:CLJU_c32240 or nbr:O3I_020985 or sezo:SeseC_02180 or ssui:T15_1760 or avc:NCTC10951_01946 or nbr:O3I_011530 | -
Udpmurac(Oyl-L-Ala-D-Gamma-Glu-L-Lys-D-Ala-D-Ala):Undecaprenyl-Phosphate Phospho-N-Acetylmuramoyl-Pentapeptide-Transferase | UDPMurAc(oyl-L-Ala-D-gamma-Glu-L-Lys-D-Ala-D-Ala) + Undecaprenylphosphate ⇌ MurAc(oyl-L-Ala-D-gamma-Glu-L-Lys-D-Ala-D-Ala)-diphospho- undecaprenol + UMP | cytosol | 2.7.8.13 | nbr:O3I_011710 or nbr:O3I_032100 | -
Udp-N-Acetylmuramoyl-L-Alanyl-Gamma-D-Glutamyl-Meso-2,6-Diaminopimeloyl-D-Alanyl-D-Alanine:Undecaprenyl-Phosphate Phospho-N-Acetylmuramoyl-Pentapeptide-Transferase | Undecaprenylphosphate + UDP-N-acetylmuramoyl-L-alanyl-D-glutamyl-6-carboxy-L-lysyl-D-alanyl- D-alanine ⇌ UMP + Undecaprenyl-diphospho-N-acetylmuramoyl-L-alanyl-D-glutamyl-meso-2-6-diaminopimeloyl-D-alanyl-D-alanine | cytosol | 2.7.8.13 | nbr:O3I_011710 or nbr:O3I_032100 | -
Udp-N-Acetyl-D-Glucosamine:Undecaprenyl-Diphospho-N-Acetylmuramoyl-L-Alanyl-Gamma-D-Glutamyl-Meso-2,6-Diaminopimeloyl-D-Alanyl-D-Alanine 4-Beta-N-Acetylglucosaminlytransferase | Undecaprenyl-diphospho-N-acetylmuramoyl-L-alanyl-D-glutamyl-meso-2-6-diaminopimeloyl-D-alanyl-D-alanine + UDP-N-acetylglucosamine ⇌ Undecaprenyl-diphospho-N-acetylmuramoyl--N-acetylglucosamine-L-ala-D-glu-meso-2-6-diaminopimeloyl-D-ala-D-ala + UDP | cytosol | 2.4.1.227 | nbr:O3I_011725 or lxy:O159_16300 or nbr:O3I_015520 | -
Udp-N-Acetyl-D-Glucosamine:N-Acetyl-Alpha-D-Muramyl(Oyl-L-Ala-Gamma-D-Glu-L-Lys-D-Ala-D-Ala)-Diphosphoundecaprenol 4-Beta-N-Acetylglucosaminlytransferase | MurAc(oyl-L-Ala-D-gamma-Glu-L-Lys-D-Ala-D-Ala)-diphospho- undecaprenol + UDP-N-acetylglucosamine ⇌ Undecaprenyl-diphospho-N-acetylmuramoyl-(N-acetylglucosamine)-L-alanyl-gamma-D-glutamyl-L-lysyl-D-alanyl-D-alanine + UDP | cytosol | 2.4.1.227 | nbr:O3I_011725 or lxy:O159_16300 or nbr:O3I_015520 | -

Genes: nbr:O3I_011725, lxy:O159_16300, nbr:O3I_015520, hmo:HM1_1592, nbr:O3I_011705, halk:CUU95_12670, slac:SKTS_14590, clj:CLJU_c32240, nbr:O3I_020985, sezo:SeseC_02180, ssui:T15_1760, avc:NCTC10951_01946, nbr:O3I_011530, nbr:O3I_011710, nbr:O3I_032100